One subsystem of AGORA 1.03 Lactobacillus fermentum IFO 3956, a genome-scale metabolic model of Lactobacillus fermentum IFO 3956: 5 reactions and 2 genes.

reaction | equation | compartment | EC | gene rule | PMID
Alpha-galactosidase (EC 3.2.1.22) | Water + mannotriose (beta-1,4) ⇌ D-Galactose + Melibiose | cytosol | - | 334390.12.peg.2050 | -
a-galactosidase (stachyose) | Water + Stachyose ⇌ D-Galactose + Raffinose | cytosol | - | 334390.12.peg.2050 | -
Raffinose galactohydrolase | Water + Raffinose → D-Galactose + Sucrose | cytosol | 3.2.1, 3.2.1.22 | 334390.12.peg.2050 | -
sucrose hydrolyzing enzyme | Water + Sucrose → D-Fructose + D-glucose | cytosol | 2.4.1.10, 2.4.1.4, 2.4.1.9 | 334390.12.peg.848 | -
a-galactosidase (melibiose) | Water + Melibiose → D-Galactose + D-glucose | cytosol | 3.2.1.22 | 334390.12.peg.2050 | -

Genes: 334390.12.peg.2050, 334390.12.peg.848

Subsystem: Plant polysaccharide degradation